213.62 (emmamglass/Bacterial_Pathogens_GENRE_Database), a genome-scale metabolic model of Helicobacter cinaedi: subsystems with one or two reactions
The model file names no subsystems; reactions are grouped by the subsystem or pathway that their identifiers have in BiGG, VMH, KEGG or MetaCyc, so a group may be only a fragment of its pathway.
Identifiers like rhm:B5V46_06785 are KEGG genes, often of other species, which seem to stand in for this genome's matching genes.

Chloroalkane and chloroalkene degradation
- Ethyne + H2O + ATP + H+ + Reducedferredoxin <=> Ethylene + ADP + Phosphate + Oxidizedferredoxin in the cytosol. Reduced Ferredoxin:Acetylene Oxidoreductase (Atp-Hydrolysing) (EC 1.18.6.1), encoded by rhm:B5V46_06785 or geo:Geob_2455 or fpla:A4U99_06700.
- cis-3-Chloro-2-propene-1-ol + NAD <=> cis-3-Chloroallyl aldehyde + NADH + H+ in the cytosol. cis-3-Chloro-2-propene-1-ol:NAD+ oxidoreductase (EC 1.1.1.1), encoded by xyl:ET495_11770 or afc:AFAEC_0067.

Biosynthesis of unsaturated fatty acids
- 3-Oxostearoyl-CoA + NADPH + H+ <=> 3-Hydroxystearoyl-CoA + NADP in the cytosol. rxn07573 (EC 1.1.1.-), encoded by hcb:HCBAA847_1231 or pmx:PERMA_1399 or hcp:HCN_0435 or hcb:HCBAA847_1221 or anm:GFC28_1267 or cux:CUP3940_0189 or hcp:HCN_1136 or pdh:B9T62_23120 or vaf:D1115_14235 or keb:GXN75_11685.

superpathway of seleno-compound metabolism
- Selenide + O-Acetyl-L-serine <=> Selenocysteine + Acetate in the cytosol. O3-Acetyl-L-serine acetate-lyase (adding hydrogen sulfide) (EC 2.5.1.47), encoded by deu:DBW_0252 or hcp:HCN_1178 or hcp:HCN_0367.

beta-alanine biosynthesis II
- Propionate + ATP + CoA => Propionyl-CoA + PPi + AMP + H+ in the cytosol. Propionate--Coa Ligase (EC 6.2.1.1, 6.2.1.17), encoded by hcb:HCBAA847_1787.

molybdenum cofactor biosynthesis
- Molybdopterin + ATP <=> 5'-O-{[({[(5aR,8R,9aR)-2-amino-4-oxo-6-sulfanyl-7-sulfido-3,5,5a,8,9a,10-hexahydro-4H-pyrano[3,2-g]pteridin-8-yl]methoxy}phosphinato)oxy]phosphinato}adenosine + PPi in the cytosol. ATP:molybdopterin adenylyltransferase (EC 2.7.7.75), encoded by hcp:HCN_0828.
- Molybdate + 5'-O-{[({[(5aR,8R,9aR)-2-amino-4-oxo-6-sulfanyl-7-sulfido-3,5,5a,8,9a,10-hexahydro-4H-pyrano[3,2-g]pteridin-8-yl]methoxy}phosphinato)oxy]phosphinato}adenosine + H+ <=> Mo-molybdopterin + H2O + AMP in the cytosol. Adenylyl-Molybdopterin:Molybdate Molybdate Transferase (Amp-Forming) (EC 2.10.1.1), encoded by hcb:HCBAA847_1148 or saz:Sama_0120 or aai:AARI_04680 or hcp:HCN_1657 or iva:Isova_2221.

Ascorbate and aldarate metabolism
- L-Ascorbate 6-phosphate + H2O <=> 3-keto-L-gulonate-6-phosphate in the cytosol. L-ascorbate 6-phosphate lactonase (EC 3.1.1.-), encoded by plen:EIM92_01785.

Phosphonate and phosphinate metabolism
- 3-Phosphonopyruvate => Phosphoenolpyruvate + H+ in the cytosol. Phosphoenolpyruvate 2,3-phosphonomutase (EC 5.4.2.9), encoded by zpl:ZBT109_1640 or ssm:Spirs_4230.
- H+ + 3-Phosphonopyruvate => Phosphonoacetaldehyde + CO2 in the cytosol. 3-phosphonopyruvate carboxy-lyase (EC 4.1.1.82), encoded by hcb:HCBAA847_0916 or hcp:HCN_1059.

Tryptophan metabolism
- 2 3-Hydroxyanthranilate + 4 O2 => 2 O2- + Cinnavalininate + 2 H2O2 + 2 H+ in the cytosol. Hydorogen-peroxide:hydrogen-peroxide oxidoreductase (EC 1.11.1.21, 1.11.1.6), encoded by rsa:RSal33209_0845 or hcp:HCN_1100 or hcp:HCN_0210.
- Indole-3-acetamide + H2O => Indoleacetate + NH3 in the cytosol. Indole Acetamide Hydrolase (EC 3.5.1.4), encoded by nis:NIS_1842 or cfp:CR44_08755 or cad:Curi_c17470 or lagg:B0E33_10030.

Taurine and hypotaurine metabolism
- Phosphate + Acetyl-CoA <=> Acetylphosphate + CoA in the cytosol. Acetyl-Coa:Phosphate Acetyltransferase (EC 2.3.1.8), encoded by hcp:HCN_1896 or aell:AELL_2682.
- ATP + Acetate <=> ADP + Acetylphosphate in the cytosol. Acetate Kinase (Ec:2.7.2.1) (EC 2.7.2.15), encoded by hcp:HCN_1895.

Arachidonic acid metabolism
- Lecithin + H2O <=> Arachidonate + 2-Lysolecithin in the cytosol. Phosphatidylcholine 2-acylhydrolase (EC 3.1.1.4), encoded by hcp:HCN_1709 or hbl:XJ32_07440.

Linoleic acid metabolism
- H2O + Lecithin <=> Linoleate + 2-Lysolecithin in the cytosol. Phosphatidylcholine 2-acylhydrolase (EC 3.1.1.4), encoded by hcp:HCN_1709 or hbl:XJ32_07440.

alpha-Linolenic acid metabolism
- H2O + Lecithin <=> Linolenate + 3-Lysolecithin in the cytosol. rxn07650 (EC 3.1.1.32), encoded by hcp:HCN_1709 or hbl:XJ32_07440.
- H2O + Lecithin <=> Linolenate + 2-Lysolecithin in the cytosol. rxn07649 (EC 3.1.1.4), encoded by hcp:HCN_1709 or hbl:XJ32_07440.

Limonene and pinene degradation
- Perillyl alcohol + NAD <=> Perillaldehyde + NADH + H+ in the cytosol. Perillyl-alcohol:NAD+ oxidoreductase (EC 1.1.1.144), encoded by ag:AAC25032.

Metabolism of xenobiotics by cytochrome P450
- Chloral hydrate + NADH + H+ <=> Trichloroethanol + H2O + NAD in the cytosol. Trichloroethanol:NAD+ oxidoreductase (EC 1.1.1.1), encoded by xyl:ET495_11770 or afc:AFAEC_0067.

Naphthalene degradation
- (2-Naphthyl)methanol + NAD <=> 2-Naphthaldehyde + NADH + H+ in the cytosol. Alcohol:Nad+ Oxidoreductase (EC 1.1.1.1), encoded by xyl:ET495_11770 or afc:AFAEC_0067.
- 1-Naphthalenemethanol + NAD <=> 1-Naphthaldehyde + NADH + H+ in the cytosol. 1-Hydroxymethylnaphthalene:Nad+ Oxidoreductase (EC 1.1.1.1), encoded by xyl:ET495_11770 or afc:AFAEC_0067.

Fatty Acid Degradation
- 1-Alcohol + NAD <=> RCHO + NADH + H+ in the cytosol. primary_alcohol:NAD+ oxidoreductase (EC 1.1.1.1, 1.1.1.71), encoded by xyl:ET495_11770 or afc:AFAEC_0067.
- Higher fatty acid + ATP + ACP <=> PPi + AMP + H+ + Acyl-[acyl-carrier protein] in the cytosol. Long-chain-fatty-acid:[acyl-carrier-protein] ligase (AMP-forming) (EC 6.2.1.20), encoded by hcp:HCN_0554.

Tyrosine metabolism
- 3,4-Dihydroxymandelaldehyde + NADH + H+ <=> 3,4-Dihydroxyphenylethyleneglycol + NAD in the cytosol. 3,4-Dihydroxyphenylglycolaldehyde Reductase (EC 1.1.1.1), encoded by xyl:ET495_11770 or afc:AFAEC_0067.
- 3-Fumarylpyruvate + H2O => Pyruvate + H+ + Fumarate in the cytosol. 3-Fumarylpyruvate Fumarylhydrolase (EC 3.7.1.-, 3.7.1.20, 3.7.1.5), encoded by grc:GI584_22130.

Retinol metabolism
- Retinol + NAD <=> Retinal + NADH + H+ in the cytosol. Retinol Dehydrogenase (EC 1.1.1.1, 1.1.1.105), encoded by xyl:ET495_11770 or afc:AFAEC_0067.

S-methyl-5'-thioadenosine degradation III
- H2O + H+ + 5-Methylthioadenosine <=> 5'-Deoxy-5'-methylthioinosine + NH3 in the cytosol. S-Methyl-5'-Thioadenosine Amidohydrolase (EC 3.5.4.31), encoded by sne:SPN23F13210.

Carbon fixation in photosynthetic organisms
- D-fructose-6-phosphate + Glyceraldehyde3-phosphate <=> D-Erythrose4-phosphate + D-Xylulose5-phosphate in the cytosol. Transketolase, Putative (EC 2.2.1.1), encoded by hcp:HCN_0812 or hcb:HCBAA847_1234 or hcp:HCN_0757 or hcp:HCN_0756.
- Glycerone-phosphate + D-Erythrose4-phosphate <=> Sedoheptulose 1,7-bisphosphate in the cytosol. Sedoheptulose 1,7-Bisphosphate D-Glyceraldehyde-3-Phosphate-Lyase (EC 4.1.2.-, 4.1.2.13), encoded by hcp:HCN_1226.

Polyketide sugar unit biosynthesis
- dTDP-3-oxo-4,6-dideoxy-D-glucose + L-Glutamate <=> dTDP-3-amino-3,4,6-trideoxy-D-glucose + 2-Oxoglutarate in the cytosol. Dtdp-3-Amino-3,4,6-Trideoxy-D-Glucose:2-Oxoglutarate Aminotransferase (EC 2.6.1.-), encoded by acti:UA75_17820.
- dTDP-3-amino-3,4,6-trideoxy-alpha-D-glucose + 2 S-Adenosyl-L-methionine => dTDP-alpha-D-desosamine + 2 S-Adenosyl-homocysteine + 2 H+ in the cytosol. S-Adenosyl-L-Methionine:Dtdp-3-Amino-3,4,6-Trideoxy-Alpha-D-Glucopyranose 3-N,N-Dimethyltransferase (EC 2.1.1.234), encoded by ag:AAC68678.

dTDP-3-acetamido-alpha-D-fucose biosynthesis
- dTDP-3-amino-3,6-dideoxy-alpha-D-galactopyranose + 2-Oxoglutarate <=> TDP-3-keto-6-deoxy--alphaD-galactose + L-Glutamate in the cytosol. Dtdp-3-Amino-3,6-Dideoxy-Alpha-D-Galactopyranose:2-Oxoglutarate Aminotransferase (EC 2.6.1.90), encoded by ag:AAS55722.
- Acetyl-CoA + dTDP-3-amino-3,6-dideoxy-alpha-D-galactopyranose => dTDP-3-N-acetyl-alpha-D-fucosamine + CoA + H+ in the cytosol. acetyl-CoA:dTDP-3-amino-3,6-dideoxy-alpha-D-galactopyranose 3-N-acetyltransferase (EC 2.3.1.197), encoded by ag:AAS55721.

Galactose metabolism
- UDP-glucose <=> UDP-galactose in the cytosol. 4-epimerase (EC 5.1.3.2), encoded by hcp:HCN_1556 or hcp:HCN_0308.
- UDP-galactose <=> UDP-D-galacto-1,4-furanose in the cytosol. UDP-D-galactopyranose furanomutase (EC 5.4.99.9), encoded by hcb:HCBAA847_0661.

N-Glycan biosynthesis
- Dolichyl phosphate + H+ + GDP-mannose <=> Dolichyl phosphate D-mannose + GDP in the cytosol. GDPmannose:dolichyl-phosphate O-beta-D-mannosyltransferase (EC 2.4.1.83), encoded by nph:NP_4658A or dalk:DSCA_11400 or mag:amb1082 or psez:HME7025_00128.
- UDP-glucose + H+ + Dolichyl phosphate <=> Dolichyl beta-D-glucosyl phosphate + UDP in the cytosol. Dolichyl-phosphate beta-glucosyltransferase (EC 2.4.1.117), encoded by bbgw:UT28_C0001G0359.

Kdo transfer to lipid IVA III (Chlamydia)
- CMP-KDO + kdo2-lipid iva <=> Kdo3-lipid IVA + CMP + H+ in the cytosol. Cmp-3-Deoxy-D-Manno-Oct-2-Ulosonate:(Kdo)2-Lipid Iva 3-Deoxy-D-Manno-Oct-2-Ulosonate Transferase [(2->8) Glycosidic Bond-Forming] (EC 2.4.99.14), encoded by hor:Hore_18890 or hhl:Halha_2401 or hcp:HCN_0267 or ssam:E3D00_08840.

Novobiocin biosynthesis
- Descarbamoylnovobiocin + Carbamoylphosphate <=> Novobiocin + Phosphate in the cytosol. rxn04588 (EC 2.1.3.12), encoded by ngv:CDO52_02210.

superpathway of (Kdo)2-lipid A biosynthesis
- D-Ribulose5-phosphate <=> D-Arabinose5-phosphate in the cytosol. D-Arabinose-5-Phosphate Aldose-Ketose-Isomerase (EC 5.3.1.13), encoded by hcp:HCN_2066.

Benzoate degradation
- 4-Carboxy-4-hydroxy-2-oxoadipate <=> 4-Oxalomesaconate + H2O in the cytosol. 2-Hydroxy-4-oxobutane-1,2,4-tricarboxylate 2,3-hydro-lyase (EC 4.2.1.83), encoded by pse:NH8B_3548.
- 4-Carboxymuconolactone + H+ => 3-oxoadipate-enol-lactone + CO2 in the cytosol. 4-Carboxymuconolactone carboxy-lyase (EC 4.1.1.44), encoded by fad:CDH04_06500.

Styrene degradation
- Acrylamide + H2O => Acrylate + NH3 in the cytosol. Acrylamidase (EC 3.5.1.4), encoded by lagg:B0E33_10030.

cyanate degradation
- H+ + H2CO3 <=> H2O + CO2 in the cytosol. Carbonic acid hydro-lyase (EC 4.2.1.1), encoded by hcp:HCN_0835.

Pentose and glucuronate interconversions
- UTP + Glucose-1-phosphate <=> PPi + UDP-glucose in the cytosol. GALU (EC 2.7.7.9), encoded by hcp:HCN_0403.

Sphingolipid metabolism
- Sulfatide + H2O <=> Cerebroside + Sulfate + H+ in the cytosol. Sulfatide sulfohydrolase (EC 3.1.6.1, 3.1.6.8), encoded by vir:X953_15095.

Steroid hormone biosynthesis
- Estrone 3-sulfate + H2O => Estrone + Sulfate + H+ in the cytosol. Estrone 3-sulfate sulfohydrolase (EC 3.1.6.1, 3.1.6.2), encoded by vir:X953_15095.

Carotenoid biosynthesis
- 15-cis-Phytoene + A <=> Phytofluene + AH2 in the cytosol. 15-cis-phytoene:acceptor oxidoreductase (EC 1.3.99.28, 1.3.99.29, 1.3.99.30), encoded by hhd:HBHAL_2760.
- Neurosporene + O2 + AH2 <=> Lycopene + 2 H2O + A in the cytosol. Neurosporene, hydrogen-donor:oxygen oxidoreductase (EC 1.3.5.6, 1.3.99.26, 1.3.99.30), encoded by hhd:HBHAL_2760.

enterobacterial common antigen biosynthesis
- UDP-N-acetylglucosamine + Undecaprenylphosphate <=> Undecaprenyl diphospho N-acetyl-glucosamine + UMP in the cytosol. Udp-N-Acetyl-D-Glucosamine:Undecaprenyl-Phosphate N-Acetyl-D-Glucosamine Phosphotransferase (EC 2.7.8.33), encoded by hpu:HPCU_08090 or hpl:HPB8_1638.

Biosynthesis of type II polyketide products
- dTDP-beta-D-mycarose + Premithramycin A2' <=> Premithramycin A3 + dTDP in the cytosol. rxn04550 (EC 2.4.1.-), encoded by ag:CAK50784.

Zeatin biosynthesis
- tRNA + DMAPP <=> tRNA containing 6-isopentenyladenosine + PPi in the cytosol. delta2-isopentenyl-diphosphate:tRNA isopentenyltransferase (EC 2.5.1.75), encoded by hcp:HCN_1781.

L-phenylalanine degradation III
- L-Alanine => Pyruvate + L-Phenylalanine in the cytosol. rxn48224_c, no gene assigned.

superpathway of fatty acid biosynthesis initiation (E. coli)
- Malonyl-CoA + ACP <=> CoA in the cytosol. rxn46596_c (EC 2.3.1.39), no gene assigned.

archaetidylserine and archaetidylethanolamine biosynthesis
- 16 Oxidized-ferredoxins + (2S)-2,3-bis{[(3R,7R,11R)-3,7,11,15-tetramethylhexadecyl]oxy}propyl phosphate <=> 16 H+ + 2,3-Bis-O-(geranylgeranyl)glycerol 1-phosphate + 16 Reduced-ferredoxins in the cytosol. rxn45744_c, no gene assigned.

indolmycin biosynthesis
- Pyruvate + L-Tryptophan => L-Alanine in the cytosol. rxn46162_c (EC 2.6.1.99), no gene assigned.

lovastatin biosynthesis
- 11 NADPH + S-Adenosyl-L-methionine + Acetyl-CoA + 18 H+ + 8 Malonyl-CoA => Dihydromonacolin L + 6 H2O + 11 NADP + 9 CoA + 8 CO2 + S-Adenosyl-homocysteine in the cytosol. Acyl-Coa:Malonyl-Coa C-Acyltransferase (Decarboxylating, Oxoacyl- And Enoyl-Reducing, Thioester-Hydrolysing) (EC 2.3.1.161), no gene assigned.

hydrogen sulfide biosynthesis II (mammalian)
- L-Cysteine <=> H2S + (2R)-2-azaniumyl-4-{[(2R)-2-azaniumyl-2-carboxylatoethyl]sulfanyl}butanoate in the cytosol. rxn45238_c, no gene assigned.

L-lysine biosynthesis I
- Pyruvate + L-Aspartate4-semialdehyde => Dihydrodipicolinate + 2 H2O + H+ in the cytosol. L-Aspartate-4-Semialdehyde Hydro-Lyase (Adding Pyruvate And Cyclizing) (EC 4.2.1.52), no gene assigned.

superpathway of phospholipid biosynthesis I (bacteria)
- Glycerol-3-phosphate + strcoa <=> CoA + 1-octadecanoyl-sn-glycerol 3-phosphate in the cytosol. Rxnqt-4383.M (EC 2.3.1.15), no gene assigned.

superpathway of L-arginine, putrescine, and 4-aminobutanoate degradation
- ATP + L-Glutamate + Putrescine => ADP + Phosphate + H+ in the cytosol. rxn41010_c (EC 6.3.1.11), no gene assigned.

superpathway of chorismate metabolism
- L-Glutamate => L-Glutamine + Chorismate in the cytosol. rxn47399_c (EC 2.6.1.85), no gene assigned.